Triacylglycerol Metabolism TG(15:0/15:0/24:0) (SMP0006982, PW007840)

Organism: Saccharomyces cerevisiae
Category: Metabolite Pathway / Metabolic

Summary:
A triglyceride (TG, triacylglycerol, TAG, or triacylglyceride) is an ester derived from glycerol and three fatty acids. The biosynthesis of triacylglycerol is localized to the endoplasmic reticulum membrane and starts with glycerol 3-phosphate reacting with acyl-CoA through a glycerol-3-phosphate O-acyltransferase resulting in the release of lysophosphatidic acid (LPA). This, in turn, reacts with an acyl-CoA through a lipase complex resulting in the release of CoA and phosphatidic acid. Phosphatidic acid reacts with water through a phosphatidic acid phosphohydrolase 1 resulting in the release of a phosphate and a diacylglycerol. This reaction can be reversed through a CTP-dependent diacylglycerol kinase. The diacylglycerol reacts in the endoplasmic reticulum with an acyl-CoA through a diacylglycerol O-acyltransferase resulting in the release of coenzyme A and a triacylglycerol. Triacylglycerol metabolism begins with a reaction with water through lipase resulting in the release of a fatty acid, hydrogen ion, and a diacylglycerol. Diacylglycerol then reacts with a lipase 3 resulting in the release of a fatty acid and a monoacylglycerol. Monoacylglycerol reacts with monoglyceride lipase resulting in the release of a fatty acid in glycerol.

Proteins:
Lipase 3 (TGL3, P40308); Lipase 2 (TGL2, P54857); Lipase 5 (TGL5, Q12043); Lipase 4 (TGL4, P36165); Diacylglycerol O-acyltransferase 1 (DGA1, Q08650); Sterol esterase TGL1 (TGL1, P34163); Monoglyceride lipase (YJU3, P28321); Glycerol-3-phosphate O-acyltransferase 2 (GPT2, P36148); Glycerol-3-phosphate O-acyltransferase 1 (SCT1, P32784); acyl-CoA:lyso-phospholipid acyltransferase (ALE1, Q08548); Probable 1-acyl-sn-glycerol-3-phosphate acyltransferase (SLC1, P33333); Lysophosphatidic acid:oleoyl-CoA acyltransferase 1 (LOA1, Q06508); glycerol-3-phosphate O-acyltransferase / dihydroxyacetone phosphate acyltransferase (GPT2, P36148); CTP-dependent diacylglycerol kinase 1 (DGK1, Q12382); Phosphatidic acid phosphohydrolase 1 (PAH1, P32567)

Metabolites:
CDP; Coenzyme A; Cytidine triphosphate; DG(15:0/24:0/0:0); Fatty Acid; Glycerol; Glycerol 3-phosphate; Hydrogen Ion; LPA(15:0/0:0); MG(15:0/0:0/0:0); PA(15:0/15:0); Palmitic acid; Phosphate; TG(15:0/15:0/24:0); Water; long-chain fatty acyl-CoA

Reactions and transport:
1. long-chain fatty acyl-CoA + Glycerol 3-phosphate => Coenzyme A + LPA(15:0/0:0); enzyme: glycerol-3-phosphate O-acyltransferase / dihydroxyacetone phosphate acyltransferase (GPT2); EC 2.3.1.15,2.3.1.42
2. long-chain fatty acyl-CoA + LPA(15:0/0:0) => Coenzyme A + PA(15:0/15:0); enzyme: oleoyl-CoA: lysophosphatidate acyltransferase (LOA1, ALE1, TGL4, SLC1, TGL5); EC 2.3.1.23,2.3.1.51
3. Water + PA(15:0/15:0) => DG(15:0/24:0/0:0) + Phosphate; enzyme: Phosphatidic acid phosphohydrolase 1 (PAH1); EC 3.1.3.4
4. DG(15:0/24:0/0:0) + long-chain fatty acyl-CoA => Coenzyme A + TG(15:0/15:0/24:0); enzyme: Diacylglycerol O-acyltransferase 1 (DGA1); EC 2.3.1.20,2.3.1.22
5. TG(15:0/15:0/24:0) + Water => Hydrogen Ion + DG(15:0/24:0/0:0) + Fatty Acid; enzyme: triacylglycerol lipase complex (TGL3, TGL4, TGL5, TGL1, TGL2); EC 3.1.1.13
6. Water + DG(15:0/24:0/0:0) => Palmitic acid + MG(15:0/0:0/0:0) + Hydrogen Ion; enzyme: Lipase 3 (TGL3); EC 3.1.1.3
7. Water + MG(15:0/0:0/0:0) => Glycerol + Palmitic acid + Hydrogen Ion; enzyme: Monoglyceride lipase (YJU3); EC 3.1.1.23
8. MG(15:0/0:0/0:0) + DG(15:0/24:0/0:0) => TG(15:0/15:0/24:0)
9. Cytidine triphosphate + DG(15:0/24:0/0:0) => CDP + Hydrogen Ion + PA(15:0/15:0); enzyme: CTP-dependent diacylglycerol kinase 1 (DGK1); EC 2.7.1.174
10. long-chain fatty acyl-CoA + Glycerol 3-phosphate => Coenzyme A + LPA(15:0/0:0); enzyme: Glycerol-3-phosphate O-acyltransferase (GPT2, SCT1); EC 2.3.1.15,2.3.1.42

References:
PMID 10515935, PMID 16916618, PMID 16267052, PMID 11544256, PMID 8196765, PMID 24374639, PMID 7608137, PMID 1332308, PMID 9169874, PMID 8972579, PMID 8203164, PMID 8408076, PMID 9169867, PMID 9200815